GintestinalisAssemblageBGS_B (maureencarey/paradigm): Arginine and proline metabolism
Organism: an organism or community that the file does not name
10 reactions and 10 genes.
The model file names no subsystems; reactions are grouped by the subsystem or pathway that their identifiers have in BiGG, VMH, KEGG or MetaCyc, so a group may be only a fragment of its pathway.

1. Methylthioadenosine nucleosidase, EC 3.2.2.9, 3.2.2.16
   5-Methylthioadenosine + H2O => 5-Methylthio-D-ribose + Adenine  (cytoplasm)
   Genes: GSB_152529-t26_1-p1 or GSB_4059-t26_1-p1

2. 5  methylthioadenosine phosphorylase, EC 2.4.2.28
   5-Methylthioadenosine + Phosphate => 5-Methylthio-5-deoxy-D-ribose 1-phosphate + Adenine  (cytoplasm)
   Genes: GSB_9779-t26_1-p1

3. Ornithine Decarboxylase, EC 4.1.1.17
   H+ + Ornithine => CO2 + Putrescine  (cytoplasm)
   Genes: GSB_94582-t26_1-p1

4. Aminopeptidase (pro-gly)
   H2O + L-Prolinylglycine => Glycine + L-Proline  (cytoplasm)
   Genes: GSB_15832-t26_1-p1 or GSB_8407-t26_1-p1

5. Ornithine carbamoyltransferase, EC 2.1.3.3
   Carbamoyl phosphate + Ornithine => L-Citrulline + H+ + Phosphate  (cytoplasm)
   Genes: GSB_10311-t26_1-p1

6. Ornithine cyclodeaminase, EC 4.3.1.12
   Ornithine => Ammonium + L-Proline  (cytoplasm)
   Genes: GSB_2452-t26_1-p1

7. L-Ornithine Carboxy-Lyase (Putrescine-Forming)
   H+ + Ornithine => CO2 + Putrescine  (extracellular)

8. Deoxyhypusine synthase  cytosolicmitochondrial
   H2O [cytoplasm] + Ubiquinone 6 [mitochondrion] + Spermidine [cytoplasm] => 1 3 Diaminopropane [cytoplasm] + 4-Aminobutanal [cytoplasm] + Ubiquinol 6 [mitochondrion]
   Genes: GSB_15535-t26_1-p1

9. L erythro 4 Hydroxyglutamate2 oxoglutarate aminotransferase, EC 2.6.1.23
   2-Oxoglutarate + L erythro 4 Hydroxyglutamate => 4 Hydroxy 2 oxoglutarate + L-Glutamate  (cytoplasm)
   Genes: GSB_91056-t26_1-p1

10. 2-keto-4-methylthiobutyrate transamination, EC 2.6.1.57, 2.6.1.5
   2-keto-4-methylthiobutyrate + L-Glutamate => 2-Oxoglutarate + L-Methionine  (cytoplasm)
   Genes: GSB_91056-t26_1-p1